iML1515_04132017 (SBRG/iML1515_GP): Oxidative Phosphorylation
Organism: Escherichia coli str. K-12 substr. MG1655
52 reactions and 103 genes.

1. glycerol-3-phosphate dehydrogenase (ubiquinone-8) (G3PD5)
   Glycerol 3-phosphate + Ubiquinone-8 -> Ubiquinol-8 + Dihydroxyacetone phosphate  (cytosol)
   Genes: (glpC and glpB and glpA) or glpD

2. gamma-butyrobetainyl-CoA: carnitine CoA transferase (CRNBTCT), EC 2.8.3.21
   L-Carnitine + gamma-butyrobetainyl-CoA <-> L-Carnitinyl-CoA + gamma-butyrobetaine  (cytosol)
   Genes: caiB

3. crotonobetainyl-CoA: carnitine CoA transferase (CRNCBCT), EC 2.8.3.21
   L-Carnitine + crotonobetainyl-CoA <-> L-Carnitinyl-CoA + crotonobetaine  (cytosol)
   Genes: caiB

4. Carnityl-CoA dehydratse (CRNCDH), EC 4.2.1.149
   L-Carnitinyl-CoA <-> crotonobetainyl-CoA + H2O  (cytosol)
   Genes: caiD

5. carnitine-CoA racemase (CRNCAR), EC 5.1.1
   L-Carnitinyl-CoA <-> D-carnitinyl-CoA  (cytosol)
   Genes: caiD

6. Crotonobetaine-CoA Ligase (CTBTCAL2)
   ATP + CoA + crotonobetaine -> ADP + crotonobetainyl-CoA + Phosphate  (cytosol)
   Genes: caiC

7. thioredoxin reductase (NADPH) (TRDR), EC 1.6.4.5, 1.8.1.9
   Oxidized thioredoxin + NADPH + H+ -> NADP+ + Reduced thioredoxin  (cytosol)
   Genes: (trxB and trxA) or (trxC and trxB)

8. NAD transhydrogenase (NADTRHD), EC 1.6.1.1, 1.6.1.2, 1.6.1.3
   NADPH + NAD+ -> NADH + NADP+  (cytosol)
   Genes: sthA

9. NADH dehydrogenase (ubiquinone-8 ) (NADH5)
   NADH + Ubiquinone-8 + H+ -> Ubiquinol-8 + NAD+  (cytosol)
   Genes: ndh or kefF or yieF or wrbA

10. NAD(P) transhydrogenase (periplasm) (THD2pp), EC 1.6.1.1
   NADP+ [cytosol] + 2 H+ [periplasm] + NADH [cytosol] -> NADPH [cytosol] + 2 H+ [cytosol] + NAD+ [cytosol]
   Genes: pntB and pntA

11. cytochrome oxidase bd (ubiquinol-8: 2 protons) (periplasm) (CYTBDpp)
   0.5 O2 [cytosol] + Ubiquinol-8 [cytosol] + 2 H+ [cytosol] -> H2O [cytosol] + 2 H+ [periplasm] + Ubiquinone-8 [cytosol]
   Genes: (appC and appB) or (cydB and cydA and cydX)

12. ATP synthase (four protons for one ATP) (periplasm) (ATPS4rpp), EC 3.6.3.14
   4 H+ [periplasm] + ADP [cytosol] + Phosphate [cytosol] <-> H2O [cytosol] + ATP [cytosol] + 3 H+ [cytosol]
   Genes: (atpI and (atpC and atpG and atpH and atpA and atpD) and (atpB and atpF and atpE)) or ((atpC and atpG and atpH and atpA and atpD) and (atpB and atpF and atpE))

13. Glucose dehydrogenase (ubiquinone-8 as acceptor) (periplasm) (GLCDpp)
   D-Glucose [periplasm] + H2O [periplasm] + Ubiquinone-8 [cytosol] -> D-Gluconate [periplasm] + H+ [periplasm] + Ubiquinol-8 [cytosol]
   Genes: gcd or yliI

14. polyphosphate kinase (PPK2)
   Diphosphate + ATP -> Inorganic triphosphate + ADP  (cytosol)
   Genes: ppk

15. L-Lactate dehydrogenase (ubiquinone) (L_LACD2), EC 1.1.2.3
   L-Lactate + Ubiquinone-8 -> Ubiquinol-8 + Pyruvate  (cytosol)
   Genes: (ykgG and ykgE and ykgF) or lldD

16. pyruvate oxidase (POX)
   H2O + Pyruvate + Ubiquinone-8 -> Ubiquinol-8 + Acetate + CO2  (cytosol)
   Genes: poxB

17. NADPH Quinone Reductase (Ubiquinone-8) (NADPHQR2)
   NADPH + Ubiquinone-8 + H+ -> Ubiquinol-8 + NADP+  (cytosol)
   Genes: mdaB

18. polyphosphate kinase (PPK)
   Phosphate + ATP -> Diphosphate + ADP  (cytosol)
   Genes: ppk

19. Nitrate reductase (Ubiquinol-8) (periplasm) (NO3R1pp)
   Nitrate [cytosol] + Ubiquinol-8 [cytosol] + 2 H+ [cytosol] -> H2O [cytosol] + 2 H+ [periplasm] + Ubiquinone-8 [cytosol] + Nitrite [cytosol]
   Genes: (narY and narZ and narW and narV) or (narG and narI and narJ and narH)

20. nitrite Reductase (NADH) (NTRIR2x), EC 1.7.1.15, 1.7.1.4
   5 H+ + 3 NADH + Nitrite -> 2 H2O + 3 NAD+ + Ammonium  (cytosol)
   Genes: nirD and nirB

21. D-lactate dehydrogenase (LDH_D2)
   D-Lactate + Ubiquinone-8 -> Ubiquinol-8 + Pyruvate  (cytosol)
   Genes: dld

22. quinol monooxygenase (Ubiquinol-8) (QMO2)
   2 O2 + Ubiquinol-8 -> 2 H+ + Ubiquinone-8 + 2 Superoxide anion  (cytosol)
   Genes: ygiN

23. hydrogenase (ubiquinone-8: 2 protons) (periplasm) (HYD1pp)
   H2 [cytosol] + Ubiquinone-8 [cytosol] + 2 H+ [cytosol] -> Ubiquinol-8 [cytosol] + 2 H+ [periplasm]
   Genes: (hyaB and hyaC and hyaA) or (hybC and hybO and hybA and hybB) or (hycD and hycC and hycB and hycF and hycE and hycG)

24. cytochrome oxidase bo3 (ubiquinol-8: 4 protons) (periplasm) (CYTBO3_4pp)
   0.5 O2 [cytosol] + Ubiquinol-8 [cytosol] + 4 H+ [cytosol] -> H2O [cytosol] + 4 H+ [periplasm] + Ubiquinone-8 [cytosol]
   Genes: cyoA and cyoB and cyoD and cyoC

25. succinate dehydrogenase (irreversible) (SUCDi)
   Succinate + Ubiquinone-8 -> Ubiquinol-8 + Fumarate  (cytosol)
   Genes: sdhC and sdhD and sdhA and sdhB

26. NADH dehydrogenase (ubiquinone-8 & 3 protons) (periplasm) (NADH16pp), EC 1.6.5.3
   4 H+ [cytosol] + NADH [cytosol] + Ubiquinone-8 [cytosol] -> 3 H+ [periplasm] + Ubiquinol-8 [cytosol] + NAD+ [cytosol]
   Genes: nuoK and nuoM and nuoF and nuoH and nuoL and nuoA and nuoN and nuoB and nuoG and nuoI and nuoC and nuoJ and nuoE

27. D-Carnitine-CoA Ligase (CRNDCAL2)
   ATP + CoA + D-Carnitine -> D-carnitinyl-CoA + ADP + Phosphate  (cytosol)
   Genes: caiC

28. Carnitine-CoA Ligase (CRNCAL2)
   L-Carnitine + ATP + CoA -> L-Carnitinyl-CoA + ADP + Phosphate  (cytosol)
   Genes: caiC

29. formate dehydrogenase (quinone-8) (periplasm) (FDH4pp)
   Formate [periplasm] + 2 H+ [cytosol] + Ubiquinone-8 [cytosol] -> H+ [periplasm] + CO2 [periplasm] + Ubiquinol-8 [cytosol]
   Genes: (fdoH and fdoG and fdoI) or (fdnG and fdnI and fdnH)

30. glycerol-3-phosphate dehydrogenase (demethylmenaquinone-8) (G3PD7), EC 1.1.99.5
   Glycerol 3-phosphate + 2-Demethylmenaquinone 8 -> Dihydroxyacetone phosphate + 2-Demethylmenaquinol 8  (cytosol)
   Genes: glpC and glpB and glpA

31. Dimethyl sulfoxide reductase (Demethylmenaquinol 8) (DMSOR2)
   Dimethyl sulfoxide + 2-Demethylmenaquinol 8 -> H2O + Dimethyl sulfide + 2-Demethylmenaquinone 8  (cytosol)
   Genes: dmsB and dmsC and dmsA

32. NADH dehydrogenase (demethylmenaquinone-8 & 0 protons) (NADH9)
   NADH + 2-Demethylmenaquinone 8 + H+ -> 2-Demethylmenaquinol 8 + NAD+  (cytosol)
   Genes: ndh or wrbA or kefF or yieF

33. Trimethylamine N-oxide reductase (demethylmenaquinol 8) (TMAOR2)
   2-Demethylmenaquinol 8 + H+ + Trimethylamine N-oxide -> H2O + 2-Demethylmenaquinone 8 + trimethylamine  (cytosol)
   Genes: dmsB and dmsC and dmsA

34. NADPH Quinone Reductase (2-Demethylmenaquinone-8) (NADPHQR4)
   NADPH + 2-Demethylmenaquinone 8 + H+ -> NADP+ + 2-Demethylmenaquinol 8  (cytosol)
   Genes: mdaB

35. Trimethylamine N-oxide reductase (demethylmenaquinol 8) (periplasm) (TMAOR2pp)
   H+ [periplasm] + Trimethylamine N-oxide [periplasm] + 2-Demethylmenaquinol 8 [cytosol] -> 2-Demethylmenaquinone 8 [cytosol] + H2O [periplasm] + trimethylamine [periplasm]
   Genes: (torA and torC) or (torZ and torY)

36. Hydrogenase (Demethylmenaquinone-8: 2 protons) (periplasm) (HYD3pp), EC 1.18.99.1
   2 H+ [cytosol] + H2 [cytosol] + 2-Demethylmenaquinone 8 [cytosol] -> 2-Demethylmenaquinol 8 [cytosol] + 2 H+ [periplasm]
   Genes: (hyaB and hyaC and hyaA) or (hybC and hybO and hybA and hybB)

37. Dimethyl sulfoxide reductase (Demethylmenaquinol 8) (periplasm) (DMSOR2pp)
   Dimethyl sulfoxide [periplasm] + 2-Demethylmenaquinol 8 [cytosol] -> H2O [periplasm] + Dimethyl sulfide [periplasm] + 2-Demethylmenaquinone 8 [cytosol]
   Genes: torZ and torY

38. NADH dehydrogenase (demethylmenaquinone-8 & 3 protons) (periplasm) (NADH18pp), EC 1.6.5.3
   2-Demethylmenaquinone 8 [cytosol] + 4 H+ [cytosol] + NADH [cytosol] -> 3 H+ [periplasm] + 2-Demethylmenaquinol 8 [cytosol] + NAD+ [cytosol]
   Genes: nuoK and nuoM and nuoF and nuoH and nuoL and nuoA and nuoN and nuoB and nuoG and nuoI and nuoC and nuoJ and nuoE

39. NADH dehydrogenase (menaquinone-8 & 0 protons) (NADH10)
   NADH + Menaquinone 8 + H+ -> Menaquinol 8 + NAD+  (cytosol)
   Genes: ndh or yieF or kefF or wrbA

40. Dimethyl sulfoxide reductase (Menaquinol 8) (DMSOR1)
   Dimethyl sulfoxide + Menaquinol 8 -> Menaquinone 8 + H2O + Dimethyl sulfide  (cytosol)
   Genes: (ynfG and ynfH and ynfF and ynfE) or (dmsB and dmsC and dmsA)

41. glycerol-3-phosphate dehydrogenase (menaquinone-8) (G3PD6)
   Glycerol 3-phosphate + Menaquinone 8 -> Dihydroxyacetone phosphate + Menaquinol 8  (cytosol)
   Genes: glpC and glpB and glpA

42. Trimethylamine N-oxide reductase (menaquinol 8) (TMAOR1)
   H+ + Trimethylamine N-oxide + Menaquinol 8 -> H2O + Menaquinone 8 + trimethylamine  (cytosol)
   Genes: (dmsB and dmsC and dmsA) or (ynfG and ynfH and ynfF and ynfE)

43. Hydrogenase (menaquinone8: 2 protons) (periplasm) (HYD2pp)
   H2 [cytosol] + Menaquinone 8 [cytosol] + 2 H+ [cytosol] -> 2 H+ [periplasm] + Menaquinol 8 [cytosol]
   Genes: (hyaB and hyaC and hyaA) or (hybC and hybO and hybA and hybB)

44. Nitrate reductase (Menaquinol-8) (periplasm) (NO3R2pp)
   Nitrate [cytosol] + 2 H+ [cytosol] + Menaquinol 8 [cytosol] -> H2O [cytosol] + Menaquinone 8 [cytosol] + 2 H+ [periplasm] + Nitrite [cytosol]
   Genes: (narY and narZ and narW and narV) or (narG and narI and narJ and narH)

45. L-Lactate dehydrogenase (menaquinone) (L_LACD3), EC 1.1.2.3
   Menaquinone 8 + L-Lactate -> Pyruvate + Menaquinol 8  (cytosol)
   Genes: (ykgE and ykgG and ykgF) or lldD

46. Trimethylamine N-oxide reductase (menaquinol 8) (periplasm) (TMAOR1pp)
   H+ [periplasm] + Trimethylamine N-oxide [periplasm] + Menaquinol 8 [cytosol] -> Menaquinone 8 [cytosol] + trimethylamine [periplasm] + H2O [periplasm]
   Genes: (torA and torC) or (torZ and torY)

47. NADPH Quinone Reductase (Menaquinone-8) (NADPHQR3)
   NADPH + Menaquinone 8 + H+ -> NADP+ + Menaquinol 8  (cytosol)
   Genes: mdaB

48. Dimethyl sulfoxide reductase (Menaquinol 8) (periplasm) (DMSOR1pp)
   Dimethyl sulfoxide [periplasm] + Menaquinol 8 [cytosol] -> Dimethyl sulfide [periplasm] + Menaquinone 8 [cytosol] + H2O [periplasm]
   Genes: torZ and torY

49. NADH dehydrogenase (menaquinone-8 & 3 protons) (periplasm) (NADH17pp), EC 1.6.5.3
   Menaquinone 8 [cytosol] + 4 H+ [cytosol] + NADH [cytosol] -> 3 H+ [periplasm] + NAD+ [cytosol] + Menaquinol 8 [cytosol]
   Genes: nuoK and nuoM and nuoF and nuoH and nuoL and nuoA and nuoN and nuoB and nuoG and nuoI and nuoC and nuoJ and nuoE

50. cytochrome oxidase bd (menaquinol-8: 2 protons) (periplasm) (CYTBD2pp)
   0.5 O2 [cytosol] + 2 H+ [cytosol] + Menaquinol 8 [cytosol] -> H2O [cytosol] + Menaquinone 8 [cytosol] + 2 H+ [periplasm]
   Genes: appC and appB

51. Formate Dehydrogenase (menaquinone-8) (periplasm) (FDH5pp)
   Menaquinone 8 [cytosol] + Formate [periplasm] + 2 H+ [cytosol] -> H+ [periplasm] + CO2 [periplasm] + Menaquinol 8 [cytosol]
   Genes: (fdnG and fdnI and fdnH) or (fdoH and fdoG and fdoI)

52. quinol monooxygenase (menaquinol 8) (QMO3)
   2 O2 + Menaquinol 8 -> Menaquinone 8 + 2 H+ + 2 Superoxide anion  (cytosol)
   Genes: ygiN